Cardiolipin Biosynthesis CL(20:4(5Z,8Z,11Z,14Z)/20:4(8Z,11Z,14Z,17Z)/20:4(8Z,11Z,14Z,17Z)/22:0) (SMP0100022, PW101045)

Organism: Drosophila melanogaster
Category: Metabolite Pathway / Metabolic

Description:
Cardiolipin (CL) is an important component of the inner mitochondrial membrane where it constitutes about 20% of the total lipid composition. It is essential for the optimal function of numerous enzymes that are involved in mitochondrial energy metabolism (Wikipedia). Cardiolipin biosynthesis occurs mainly in the mitochondria, but there also exists an alternative synthesis route for CDP-diacylglycerol that takes place in the endoplasmic reticulum. This second route may supplement this pathway. All membrane-localized enzymes are coloured dark green in the image. First, dihydroxyacetone phosphate (or glycerone phosphate) from glycolysis is used by the cytosolic enzyme glycerol-3-phosphate dehydrogenase [NAD(+)] to synthesize sn-glycerol 3-phosphate. Second, the mitochondrial outer membrane enzyme glycerol-3-phosphate acyltransferase esterifies an acyl-group to the sn-1 position of sn-glycerol 3-phosphate to form 1-acyl-sn-glycerol 3-phosphate (lysophosphatidic acid or LPA). Third, the enzyme 1-acyl-sn-glycerol-3-phosphate acyltransferase converts LPA into phosphatidic acid (PA or 1,2-diacyl-sn-glycerol 3-phosphate) by esterifying an acyl-group to the sn-2 position of the glycerol backbone. PA is then transferred to the inner mitochondrial membrane to continue cardiolipin synthesis. Fourth, magnesium-dependent phosphatidate cytidylyltransferase catalyzes the conversion of PA into CDP-diacylglycerol. Fifth, CDP-diacylglycerol--glycerol-3-phosphate 3-phosphatidyltransferase synthesizes phosphatidylglycerophosphate (PGP). Sixth, phosphatidylglycerophosphatase and protein-tyrosine phosphatase dephosphorylates PGP to form phosphatidylglycerol (PG). Last, cardiolipin synthase catalyzes the synthesis of cardiolipin by transferring a phosphatidyl group from a second CDP-diacylglycerol to PG. It requires a divalent metal cation cofactor.

Proteins:
Phosphatidate cytidylyltransferase (CdsA-RA, B6IDT4); BcDNA.GH07066 (mino, Q9Y137); 1-acyl-sn-glycerol-3-phosphate acyltransferase (Agpat1, Q9VYJ4); Glycerol-3-phosphate dehydrogenase [NAD(+)], cytoplasmic (Gpdh, Q9VML0); CDP-diacylglycerol--glycerol-3-phosphate 3-phosphatidyltransferase (PL D, Q9VE36); Phosphatidylglycerophosphatase and protein-tyrosine phosphatase 1 (PTPMT1, Q9VCI6); Probable cardiolipin synthase (CMP-forming) (CLS, Q9VBN4)

Metabolites:
Arachidonyl-CoA; CDP-DG(20:4(5Z,8Z,11Z,14Z)/20:4(8Z,11Z,14Z,17Z)); CDP-DG(20:4(8Z,11Z,14Z,17Z)/22:0); CL(20:4(5Z,8Z,11Z,14Z)/20:4(8Z,11Z,14Z,17Z)/20:4(8Z,11Z,14Z,17Z)/22:0); Coenzyme A; Cytidine monophosphate; Cytidine triphosphate; Dihydroxyacetone phosphate; Eicosatetraenoyl-CoA; Glycerol 3-phosphate; Hydrogen Ion; LPA(20:4(5Z,8Z,11Z,14Z)/0:0); NAD; NADH; PA(20:4(5Z,8Z,11Z,14Z)/20:4(8Z,11Z,14Z,17Z)); PG(20:4(5Z,8Z,11Z,14Z)/20:4(8Z,11Z,14Z,17Z)); PGP(20:4(5Z,8Z,11Z,14Z)/20:4(8Z,11Z,14Z,17Z)); Phosphate; Pyrophosphate; Water

Steps:
1. NADH + Dihydroxyacetone phosphate + Hydrogen Ion => NAD + Glycerol 3-phosphate; catalysed by Glycerol-3-phosphate dehydrogenase [NAD(+)], cytoplasmic (Gpdh)
2. Arachidonyl-CoA + Glycerol 3-phosphate => Coenzyme A + LPA(20:4(5Z,8Z,11Z,14Z)/0:0); catalysed by BcDNA.GH07066 (mino)
3. LPA(20:4(5Z,8Z,11Z,14Z)/0:0) + Eicosatetraenoyl-CoA => Coenzyme A + PA(20:4(5Z,8Z,11Z,14Z)/20:4(8Z,11Z,14Z,17Z)); catalysed by 1-acyl-sn-glycerol-3-phosphate acyltransferase (Agpat1)
4. Transport: PA(20:4(5Z,8Z,11Z,14Z)/20:4(8Z,11Z,14Z,17Z)) [Mitochondrial Outer Membrane] => PA(20:4(5Z,8Z,11Z,14Z)/20:4(8Z,11Z,14Z,17Z)) [Mitochondrial Inner Membrane]
5. Cytidine triphosphate + PA(20:4(5Z,8Z,11Z,14Z)/20:4(8Z,11Z,14Z,17Z)) => Pyrophosphate + CDP-DG(20:4(5Z,8Z,11Z,14Z)/20:4(8Z,11Z,14Z,17Z)); catalysed by Phosphatidate cytidylyltransferase (CdsA-RA); EC 2.7.7.41
6. Glycerol 3-phosphate + CDP-DG(20:4(5Z,8Z,11Z,14Z)/20:4(8Z,11Z,14Z,17Z)) => Cytidine monophosphate + PGP(20:4(5Z,8Z,11Z,14Z)/20:4(8Z,11Z,14Z,17Z)); catalysed by CDP-diacylglycerol--glycerol-3-phosphate 3-phosphatidyltransferase (PL D); EC 2.7.8.5
7. Water + PGP(20:4(5Z,8Z,11Z,14Z)/20:4(8Z,11Z,14Z,17Z)) => PG(20:4(5Z,8Z,11Z,14Z)/20:4(8Z,11Z,14Z,17Z)) + Phosphate; catalysed by Phosphatidylglycerophosphatase and protein-tyrosine phosphatase 1 (PTPMT1)
8. PG(20:4(5Z,8Z,11Z,14Z)/20:4(8Z,11Z,14Z,17Z)) + CDP-DG(20:4(8Z,11Z,14Z,17Z)/22:0) => Cytidine monophosphate + CL(20:4(5Z,8Z,11Z,14Z)/20:4(8Z,11Z,14Z,17Z)/20:4(8Z,11Z,14Z,17Z)/22:0); catalysed by Probable cardiolipin synthase (CMP-forming) (CLS)

Linked pathways:
Glycolysis via Dihydroxyacetone phosphate

References:
PMID 21676256, PMID 22409430, PMID 21985965, PMID 10731132, PMID 12537568, PMID 12537572